One subsystem of Escherichia coli str. K-12 substr. MG1655 (brsynth/rpExtractSink), a genome-scale metabolic model of Escherichia coli K-12: 4 reactions and 4 genes.
The model file names no subsystems; reactions are grouped by the subsystem or pathway that their identifiers have in BiGG, VMH, KEGG or MetaCyc, so a group may be only a fragment of its pathway.

1. R8B9B0F03, EC 5.4.3.8
   (S)-4-amino-5-oxopentanoate ⇌ 5-aminolevulinate  (cytoplasm)
   Genes: GSA_ECOLI

2. RBC32739D, EC 4.2.1.24
   2 5-aminolevulinate → H(+) + 2 H2O + porphobilinogen  (cytoplasm)
   Genes: HEM2_ECOLI

3. R1F7067FD, EC 2.5.1.61, 4.3.1.8
   H2O + 4 porphobilinogen → 4 NH4(+) + preuroporphyrinogen(8-)  (cytoplasm)
   Genes: HEM3_ECOLI

4. R40D1D1F, EC 4.2.1.75
   preuroporphyrinogen(8-) → H2O + uroporphyrinogen III  (cytoplasm)
   Genes: HEM4_ECOLI

Subsystem: metacyc:tetrapyrrole biosynthesis I (from glutamate)